One subsystem of AGORA2 Escherichia coli MS 78 1, a genome-scale metabolic model of Escherichia coli MS 78 1, version 2.01: 1158 reactions (part 4 of 6).

- Glycyl-L-aspartate [extracellular space] <=> Glycyl-L-aspartate [periplasm]. Glycyl-L-aspartate diffusion extracellular to periplasm, no gene assigned.
- ATP [cytosol] + Glycyl-L-aspartate [periplasm] + Water [cytosol] => ADP [cytosol] + Glycyl-L-aspartate [cytosol] + proton [cytosol] + hydrogenphosphate [cytosol]. Glycyl-L-aspartate transport via ABC system, periplasmatic, no gene assigned.
- glycine betaine [extracellular space] <=> glycine betaine [periplasm]. glycine betaine diffusion extracellular to periplasm, no gene assigned.
- ATP [cytosol] + glycine betaine [periplasm] + Water [cytosol] => ADP [cytosol] + glycine betaine [cytosol] + proton [cytosol] + hydrogenphosphate [cytosol]. Glycine betaine transport via ABC system, periplasmatic, no gene assigned.
- glycine betaine [periplasm] + proton [periplasm] <=> glycine betaine [cytosol] + proton [cytosol]. Glycine betaine transport via proton symport, reversible, periplasmatic, no gene assigned.
- Glycerol 3-phosphate [extracellular space] <=> Glycerol 3-phosphate [periplasm]. Glycerol 3-phosphate diffusion extracellular to periplasm, no gene assigned.
- ATP [cytosol] + Glycerol 3-phosphate [periplasm] + Water [cytosol] => ADP [cytosol] + Glycerol 3-phosphate [cytosol] + proton [cytosol] + hydrogenphosphate [cytosol]. sn-Glycerol 3-phosphate transport via ABC system, periplasmatic (EC 3.6.3.20), no gene assigned.
- Glycerol 3-phosphate [periplasm] + proton [periplasm] => Glycerol 3-phosphate [cytosol] + proton [cytosol]. glycerol-3-phosphate transport in via proton symport irreversible, periplasmatic, no gene assigned.
- glycolate [extracellular space] <=> glycolate [periplasm]. glycolate diffusion extracellular to periplasm, no gene assigned.
- glycolate [periplasm] + proton [periplasm] <=> glycolate [cytosol] + proton [cytosol]. glycolate transport via proton symport, reversible, periplasmatic, no gene assigned.
- Gly-Cys [extracellular space] <=> Gly-Cys [periplasm]. Gly-Cys diffusion extracellular to periplasm, no gene assigned.
- ATP [cytosol] + Gly-Cys [periplasm] + Water [cytosol] => ADP [cytosol] + Gly-Cys [cytosol] + proton [cytosol] + hydrogenphosphate [cytosol]. Gly-Cys ABC transporter, periplasmatic, no gene assigned.
- Glycerol [extracellular space] <=> Glycerol [periplasm]. Glycerol diffusion extracellular to periplasm, no gene assigned.
- Glycerol [cytosol] <=> Glycerol [periplasm]. Glycerol Transport via Channel, periplasmatic, no gene assigned.
- Glycyl-L-glutamine [extracellular space] <=> Glycyl-L-glutamine [periplasm]. Glycyl-L-glutamine diffusion extracellular to periplasm, no gene assigned.
- ATP [cytosol] + Glycyl-L-glutamine [periplasm] + Water [cytosol] => ADP [cytosol] + Glycyl-L-glutamine [cytosol] + proton [cytosol] + hydrogenphosphate [cytosol]. Glycyl-L-glutamine transport via ABC system, periplasmatic, no gene assigned.
- Glycyl-L-glutamate [extracellular space] <=> Glycyl-L-glutamate [periplasm]. Glycyl-L-glutamate diffusion extracellular to periplasm, no gene assigned.
- ATP [cytosol] + Glycyl-L-glutamate [periplasm] + Water [cytosol] => ADP [cytosol] + Glycyl-L-glutamate [cytosol] + proton [cytosol] + hydrogenphosphate [cytosol]. Glycyl-L-glutamate transport via ABC system, periplasmatic, no gene assigned.
- Glycylleucine [extracellular space] <=> Glycylleucine [periplasm]. Glycylleucine diffusion extracellular to periplasm, no gene assigned.
- Glycylleucine [periplasm] + proton [periplasm] => Glycylleucine [cytosol] + proton [cytosol]. Transport of Glycylleucine by the Apical Pept1 Amino Acid Transporters, periplasmatic, no gene assigned.
- Glycyl-L-methionine [extracellular space] <=> Glycyl-L-methionine [periplasm]. Glycyl-L-methionine diffusion extracellular to periplasm, no gene assigned.
- ATP [cytosol] + Glycyl-L-methionine [periplasm] + Water [cytosol] => ADP [cytosol] + Glycyl-L-methionine [cytosol] + proton [cytosol] + hydrogenphosphate [cytosol]. Glycyl-L-methionine transport via ABC system, periplasmatic, no gene assigned.
- Glycylphenylalanine [extracellular space] <=> Glycylphenylalanine [periplasm]. Glycylphenylalanine diffusion extracellular to periplasm, no gene assigned.
- ATP [cytosol] + Glycylphenylalanine [periplasm] + Water [cytosol] => ADP [cytosol] + Glycylphenylalanine [cytosol] + proton [cytosol] + hydrogenphosphate [cytosol]. Glycyl-L-phenylalanine transport via ABC system, periplasmatic, no gene assigned.
- Glycylproline [extracellular space] <=> Glycylproline [periplasm]. Glycylproline diffusion extracellular to periplasm, no gene assigned.
- ATP [cytosol] + Glycylproline [periplasm] + Water [cytosol] => ADP [cytosol] + Glycylproline [cytosol] + proton [cytosol] + hydrogenphosphate [cytosol]. Glycyl-L-proline transport via ABC system, periplasmatic, no gene assigned.
- Glycyl-L-tyrosine [extracellular space] <=> Glycyl-L-tyrosine [periplasm]. Glycyl-L-tyrosine diffusion extracellular to periplasm, no gene assigned.
- ATP [cytosol] + Glycyl-L-tyrosine [periplasm] + Water [cytosol] => ADP [cytosol] + Glycyl-L-tyrosine [cytosol] + proton [cytosol] + hydrogenphosphate [cytosol]. Glycyl-L-tyrosine transport via ABC system, periplasmatic, no gene assigned.
- Glycine [extracellular space] <=> Glycine [periplasm]. Glycine diffusion extracellular to periplasm, no gene assigned.
- Glycine [periplasm] + proton [periplasm] <=> Glycine [cytosol] + proton [cytosol]. Glycine Reversible Transport via Proton Symport, periplasmatic, no gene assigned.
- Gemfibrozil 1-O-Beta-Glucuronide [extracellular space] <=> Gemfibrozil 1-O-Beta-Glucuronide [periplasm]. Gemfibrozil 1-O-Beta-Glucuronide diffusion extracellular to periplasm, no gene assigned.
- Gemfibrozil 1-O-Beta-Glucuronide [periplasm] + proton [periplasm] => Gemfibrozil 1-O-Beta-Glucuronide [cytosol] + proton [cytosol]. Glucuronate transport in via proton symport Gemfibrozil 1-O-Beta-Glucuronide, periplasmatic, no gene assigned.
- M3 Glucuronide [extracellular space] <=> M3 Glucuronide [periplasm]. M3 Glucuronide diffusion extracellular to periplasm, no gene assigned.
- M3 Glucuronide [periplasm] + proton [periplasm] => M3 Glucuronide [cytosol] + proton [cytosol]. Glucuronate transport in via proton symport M3 Glucuronide, periplasmatic, no gene assigned.
- Gemfibrozil M3 (Benzoic Acid Metabolite) [cytosol] => Gemfibrozil M3 (Benzoic Acid Metabolite) [periplasm]. beta-glucuronidase reaction product export Gemfibrozil M3 (Benzoic Acid Metabolite), periplasmatic, no gene assigned.
- Gemfibrozil M3 (Benzoic Acid Metabolite) [extracellular space] <=> Gemfibrozil M3 (Benzoic Acid Metabolite) [periplasm]. Gemfibrozil M3 (Benzoic Acid Metabolite) diffusion extracellular to periplasm, no gene assigned.
- M2 Glucuronide [extracellular space] <=> M2 Glucuronide [periplasm]. M2 Glucuronide diffusion extracellular to periplasm, no gene assigned.
- M2 Glucuronide [periplasm] + proton [periplasm] => M2 Glucuronide [cytosol] + proton [cytosol]. Glucuronate transport in via proton symport M2 Glucuronide, periplasmatic, no gene assigned.
- Gemfibrozil M2 (Benzyl Alcohol Metabolite) [cytosol] => Gemfibrozil M2 (Benzyl Alcohol Metabolite) [periplasm]. beta-glucuronidase reaction product export Gemfibrozil M2 (Benzyl Alcohol Metabolite), periplasmatic, no gene assigned.
- Gemfibrozil M2 (Benzyl Alcohol Metabolite) [extracellular space] <=> Gemfibrozil M2 (Benzyl Alcohol Metabolite) [periplasm]. Gemfibrozil M2 (Benzyl Alcohol Metabolite) diffusion extracellular to periplasm, no gene assigned.
- M1 Glucuronide [extracellular space] <=> M1 Glucuronide [periplasm]. M1 Glucuronide diffusion extracellular to periplasm, no gene assigned.
- M1 Glucuronide [periplasm] + proton [periplasm] => M1 Glucuronide [cytosol] + proton [cytosol]. Glucuronate transport in via proton symport M1 Glucuronide, periplasmatic, no gene assigned.
- Gemfibrozil M1 (4-Ring Hydroxylated Metabolite) [cytosol] => Gemfibrozil M1 (4-Ring Hydroxylated Metabolite) [periplasm]. beta-glucuronidase reaction product export Gemfibrozil M1 (4-Ring Hydroxylated Metabolite), periplasmatic, no gene assigned.
- Gemfibrozil M1 (4-Ring Hydroxylated Metabolite) [extracellular space] <=> Gemfibrozil M1 (4-Ring Hydroxylated Metabolite) [periplasm]. Gemfibrozil M1 (4-Ring Hydroxylated Metabolite) diffusion extracellular to periplasm, no gene assigned.
- Gemfibrozil [cytosol] => Gemfibrozil [periplasm]. beta-glucuronidase reaction product export Gemfibrozil, periplasmatic, no gene assigned.
- Gemfibrozil [extracellular space] <=> Gemfibrozil [periplasm]. Gemfibrozil diffusion extracellular to periplasm, no gene assigned.
- Guanosine [extracellular space] <=> Guanosine [periplasm]. Guanosine diffusion extracellular to periplasm, no gene assigned.
- Guanosine [periplasm] + proton [periplasm] <=> Guanosine [cytosol] + proton [cytosol]. Guanosine Transport in via Proton Symport Reversible, periplasmatic, no gene assigned.
- glucuronide-thiomethyl-acetaminophen conjugate [extracellular space] <=> glucuronide-thiomethyl-acetaminophen conjugate [periplasm]. glucuronide-thiomethyl-acetaminophen conjugate diffusion extracellular to periplasm, no gene assigned.
- glucuronide-thiomethyl-acetaminophen conjugate [periplasm] + proton [periplasm] => glucuronide-thiomethyl-acetaminophen conjugate [cytosol] + proton [cytosol]. Glucuronate transport in via proton symport glucuronide-thiomethyl-acetaminophen conjugate, periplasmatic, no gene assigned.
- Water [extracellular space] <=> Water [periplasm]. Water diffusion extracellular to periplasm, no gene assigned.
- Water [periplasm] <=> Water [cytosol]. H2O Transport via Diffusion, periplasmatic, no gene assigned.
- Hydrogen [cytosol] <=> Hydrogen [periplasm]. hydrogen transport, periplasmatic, no gene assigned.
- Hydrogen [extracellular space] <=> Hydrogen [periplasm]. Hydrogen diffusion extracellular to periplasm, no gene assigned.
- Hexadecanoate (n-C16:0) [extracellular space] <=> Hexadecanoate (n-C16:0) [periplasm]. Hexadecanoate (n-C16:0) diffusion extracellular to periplasm, no gene assigned.
- proton [periplasm] + Hexadecanoate (n-C16:0) [periplasm] => proton [cytosol] + Hexadecanoate (n-C16:0) [cytosol]. Hexadecanoate transport via proton symport, periplasmatic, no gene assigned.
- hexanesulfonate [extracellular space] <=> hexanesulfonate [periplasm]. hexanesulfonate diffusion extracellular to periplasm, no gene assigned.
- ATP [cytosol] + Water [cytosol] + hexanesulfonate [periplasm] => ADP [cytosol] + proton [cytosol] + hexanesulfonate [cytosol] + hydrogenphosphate [cytosol]. hexanesulfonate transport via ABC system, periplasmatic, no gene assigned.
- ATP [cytosol] + Water [cytosol] + Hg2+ [cytosol] => ADP [cytosol] + proton [cytosol] + Hg2+ [periplasm] + hydrogenphosphate [cytosol]. Mercury (Hg+2) ABC transporter, periplasmatic, no gene assigned.
- Hg2+ [extracellular space] <=> Hg2+ [periplasm]. Hg2+ diffusion extracellular to periplasm, no gene assigned.
- L-histidine [extracellular space] <=> L-histidine [periplasm]. L-histidine diffusion extracellular to periplasm, no gene assigned.
- L-histidine [cytosol] <=> L-histidine [periplasm]. Transport of L-Histidine by Y+ Transporter, periplasmatic, no gene assigned.
- ATP [cytosol] + Water [cytosol] + L-histidine [periplasm] => ADP [cytosol] + proton [cytosol] + L-histidine [cytosol] + hydrogenphosphate [cytosol]. L-histidine transport via ABC system, periplasmatic (EC 3.6.3.21), no gene assigned.
- proton [periplasm] + L-histidine [periplasm] => proton [cytosol] + L-histidine [cytosol]. L histidine transport in via proton symport, periplasmatic, no gene assigned.
- Hesperetin 3,7-Diglucuronide [extracellular space] <=> Hesperetin 3,7-Diglucuronide [periplasm]. Hesperetin 3,7-Diglucuronide diffusion extracellular to periplasm, no gene assigned.
- proton [periplasm] + Hesperetin 3,7-Diglucuronide [periplasm] => proton [cytosol] + Hesperetin 3,7-Diglucuronide [cytosol]. Glucuronate transport in via proton symport Hesperetin 3 7-Diglucuronide, periplasmatic, no gene assigned.
- Hesperetin 3-O-Glucuronide 7-Sulfate [extracellular space] <=> Hesperetin 3-O-Glucuronide 7-Sulfate [periplasm]. Hesperetin 3-O-Glucuronide 7-Sulfate diffusion extracellular to periplasm, no gene assigned.
- proton [periplasm] + Hesperetin 3-O-Glucuronide 7-Sulfate [periplasm] => proton [cytosol] + Hesperetin 3-O-Glucuronide 7-Sulfate [cytosol]. Glucuronate transport in via proton symport Hesperetin 3-O-Glucuronide 7-Sulfate, periplasmatic, no gene assigned.
- Hesperetin 3-O-Glucuronide (Aglycone Of Hesperidin) [extracellular space] <=> Hesperetin 3-O-Glucuronide (Aglycone Of Hesperidin) [periplasm]. Hesperetin 3-O-Glucuronide (Aglycone Of Hesperidin) diffusion extracellular to periplasm, no gene assigned.
- proton [periplasm] + Hesperetin 3-O-Glucuronide (Aglycone Of Hesperidin) [periplasm] => proton [cytosol] + Hesperetin 3-O-Glucuronide (Aglycone Of Hesperidin) [cytosol]. Glucuronate transport in via proton symport Hesperetin 3-O-Glucuronide (Aglycone Of Hesperidin), periplasmatic, no gene assigned.
- Hesperetin 3-O-Glucuronide (Aglycone Of Hesperidin) [cytosol] => Hesperetin 3-O-Glucuronide (Aglycone Of Hesperidin) [periplasm]. beta-glucuronidase reaction product export Hesperetin 3-O-Glucuronide (Aglycone Of Hesperidin), periplasmatic, no gene assigned.
- Hesperetin 3-O-Sulfate [cytosol] => Hesperetin 3-O-Sulfate [periplasm]. beta-glucuronidase reaction product export Hesperetin 3-O-Sulfate, periplasmatic, no gene assigned.
- Hesperetin 3-O-Sulfate [extracellular space] <=> Hesperetin 3-O-Sulfate [periplasm]. Hesperetin 3-O-Sulfate diffusion extracellular to periplasm, no gene assigned.
- Hesperetin 7-O-Glucuronide 3-Sulfate [extracellular space] <=> Hesperetin 7-O-Glucuronide 3-Sulfate [periplasm]. Hesperetin 7-O-Glucuronide 3-Sulfate diffusion extracellular to periplasm, no gene assigned.
- proton [periplasm] + Hesperetin 7-O-Glucuronide 3-Sulfate [periplasm] => proton [cytosol] + Hesperetin 7-O-Glucuronide 3-Sulfate [cytosol]. Glucuronate transport in via proton symport Hesperetin 7-O-Glucuronide 3-Sulfate, periplasmatic, no gene assigned.
- Hesperetin 7-O-Glucuronide (Aglycone Of Hesperidin) [extracellular space] <=> Hesperetin 7-O-Glucuronide (Aglycone Of Hesperidin) [periplasm]. Hesperetin 7-O-Glucuronide (Aglycone Of Hesperidin) diffusion extracellular to periplasm, no gene assigned.
- proton [periplasm] + Hesperetin 7-O-Glucuronide (Aglycone Of Hesperidin) [periplasm] => proton [cytosol] + Hesperetin 7-O-Glucuronide (Aglycone Of Hesperidin) [cytosol]. Glucuronate transport in via proton symport Hesperetin 7-O-Glucuronide (Aglycone Of Hesperidin), periplasmatic, no gene assigned.
- Hesperetin 7-O-Glucuronide (Aglycone Of Hesperidin) [cytosol] => Hesperetin 7-O-Glucuronide (Aglycone Of Hesperidin) [periplasm]. beta-glucuronidase reaction product export Hesperetin 7-O-Glucuronide (Aglycone Of Hesperidin), periplasmatic, no gene assigned.
- Hesperetin 7-O-Sulfate [cytosol] => Hesperetin 7-O-Sulfate [periplasm]. beta-glucuronidase reaction product export Hesperetin 7-O-Sulfate, periplasmatic, no gene assigned.
- Hesperetin 7-O-Sulfate [extracellular space] <=> Hesperetin 7-O-Sulfate [periplasm]. Hesperetin 7-O-Sulfate diffusion extracellular to periplasm, no gene assigned.
- Hesperetin [cytosol] => Hesperetin [periplasm]. beta-glucuronidase reaction product export Hesperetin, periplasmatic, no gene assigned.
- Hesperetin [extracellular space] <=> Hesperetin [periplasm]. Hesperetin diffusion extracellular to periplasm, no gene assigned.
- Hypoxanthine [extracellular space] <=> Hypoxanthine [periplasm]. Hypoxanthine diffusion extracellular to periplasm, no gene assigned.
- Hypoxanthine [periplasm] => Hypoxanthine [cytosol]. Hypoxanthine transport irreversible, periplasmatic, no gene assigned.
- proton [extracellular space] <=> proton [periplasm]. proton diffusion extracellular to periplasm, no gene assigned.
- ibuprofen acyl glucuronide [extracellular space] <=> ibuprofen acyl glucuronide [periplasm]. ibuprofen acyl glucuronide diffusion extracellular to periplasm, no gene assigned.
- proton [periplasm] + ibuprofen acyl glucuronide [periplasm] => proton [cytosol] + ibuprofen acyl glucuronide [cytosol]. Glucuronate transport in via proton symport ibuprofen acyl glucuronide, periplasmatic, no gene assigned.
- ibuprofen-S [cytosol] => ibuprofen-S [periplasm]. beta-glucuronidase reaction product export ibuprofen-S, periplasmatic, no gene assigned.
- ibuprofen-S [extracellular space] <=> ibuprofen-S [periplasm]. ibuprofen-S diffusion extracellular to periplasm, no gene assigned.
- L-Idonate [extracellular space] <=> L-Idonate [periplasm]. L-Idonate diffusion extracellular to periplasm, no gene assigned.
- proton [periplasm] + L-Idonate [periplasm] <=> proton [cytosol] + L-Idonate [cytosol]. L-idonate transport via proton symport, reversible, periplasmatic (EC 3.6.3), no gene assigned.
- L-isoleucine [extracellular space] <=> L-isoleucine [periplasm]. L-isoleucine diffusion extracellular to periplasm, no gene assigned.
- ATP [cytosol] + Water [cytosol] + L-isoleucine [periplasm] => ADP [cytosol] + proton [cytosol] + L-isoleucine [cytosol] + hydrogenphosphate [cytosol]. L-isoleucine transport via ABC system, periplasmatic, no gene assigned.
- proton [periplasm] + L-isoleucine [periplasm] <=> proton [cytosol] + L-isoleucine [cytosol]. L-isoleucine reversible transport via proton symport, periplasmatic, no gene assigned.
- Indomethacin Glucuronide [extracellular space] <=> Indomethacin Glucuronide [periplasm]. Indomethacin Glucuronide diffusion extracellular to periplasm, no gene assigned.
- proton [periplasm] + Indomethacin Glucuronide [periplasm] => proton [cytosol] + Indomethacin Glucuronide [cytosol]. Glucuronate transport in via proton symport Indomethacin Glucuronide, periplasmatic, no gene assigned.
- Indomethacin [cytosol] => Indomethacin [periplasm]. beta-glucuronidase reaction product export Indomethacin, periplasmatic, no gene assigned.
- Indomethacin [extracellular space] <=> Indomethacin [periplasm]. Indomethacin diffusion extracellular to periplasm, no gene assigned.
- indole-3-acetate [extracellular space] <=> indole-3-acetate [periplasm]. indole-3-acetate diffusion extracellular to periplasm, no gene assigned.
- proton [periplasm] + indole-3-acetate [periplasm] <=> proton [cytosol] + indole-3-acetate [cytosol]. Indole-3-acetate transport in via proton symport reversible, periplasmatic, no gene assigned.
- Indole [extracellular space] <=> Indole [periplasm]. Indole diffusion extracellular to periplasm, no gene assigned.
- proton [periplasm] + Indole [periplasm] <=> proton [cytosol] + Indole [cytosol]. Indole transport via proton symport, reversible, periplasmatic, no gene assigned.
- Inosine [extracellular space] <=> Inosine [periplasm]. Inosine diffusion extracellular to periplasm, no gene assigned.
- proton [periplasm] + Inosine [periplasm] <=> proton [cytosol] + Inosine [cytosol]. Inosine Transport in via Proton Symport, Reversible, periplasmatic, no gene assigned.
- Indanyl Glucuronide M1 [extracellular space] <=> Indanyl Glucuronide M1 [periplasm]. Indanyl Glucuronide M1 diffusion extracellular to periplasm, no gene assigned.
- proton [periplasm] + Indanyl Glucuronide M1 [periplasm] => proton [cytosol] + Indanyl Glucuronide M1 [cytosol]. Glucuronate transport in via proton symport Indanyl Glucuronide M1, periplasmatic, no gene assigned.
- Indinavir [cytosol] => Indinavir [periplasm]. beta-glucuronidase reaction product export Indinavir, periplasmatic, no gene assigned.
- Indinavir [extracellular space] <=> Indinavir [periplasm]. Indinavir diffusion extracellular to periplasm, no gene assigned.
- Isethionic acid [extracellular space] <=> Isethionic acid [periplasm]. Isethionic acid diffusion extracellular to periplasm, no gene assigned.
- ATP [cytosol] + Water [cytosol] + Isethionic acid [periplasm] => ADP [cytosol] + proton [cytosol] + Isethionic acid [cytosol] + hydrogenphosphate [cytosol]. isethionate transport via ABC system, periplasmatic, no gene assigned.
- Isoniazid [extracellular space] <=> Isoniazid [periplasm]. Isoniazid diffusion extracellular to periplasm, no gene assigned.
- Isoniazid [periplasm] <=> Isoniazid [cytosol]. Isoniazid permease, periplasmatic, no gene assigned.
- Isosorbide 5-Mononitrate 2-Beta-D-Glucuronide [extracellular space] <=> Isosorbide 5-Mononitrate 2-Beta-D-Glucuronide [periplasm]. Isosorbide 5-Mononitrate 2-Beta-D-Glucuronide diffusion extracellular to periplasm, no gene assigned.
- proton [periplasm] + Isosorbide 5-Mononitrate 2-Beta-D-Glucuronide [periplasm] => proton [cytosol] + Isosorbide 5-Mononitrate 2-Beta-D-Glucuronide [cytosol]. Glucuronate transport in via proton symport Isosorbide 5-Mononitrate 2-Beta-D-Glucuronide, periplasmatic, no gene assigned.
- Isosorbide 5-Mononitrate [cytosol] => Isosorbide 5-Mononitrate [periplasm]. beta-glucuronidase reaction product export Isosorbide 5-Mononitrate, periplasmatic, no gene assigned.
- Isosorbide 5-Mononitrate [extracellular space] <=> Isosorbide 5-Mononitrate [periplasm]. Isosorbide 5-Mononitrate  diffusion extracellular to periplasm, no gene assigned.
- Ketoprofen Glucuronide [extracellular space] <=> Ketoprofen Glucuronide [periplasm]. Ketoprofen Glucuronide diffusion extracellular to periplasm, no gene assigned.
- proton [periplasm] + Ketoprofen Glucuronide [periplasm] => proton [cytosol] + Ketoprofen Glucuronide [cytosol]. Glucuronate transport in via proton symport Ketoprofen Glucuronide, periplasmatic, no gene assigned.
- Ketoprofen (2-(3-Benzoylphenyl)Propionic Acid) [cytosol] => Ketoprofen (2-(3-Benzoylphenyl)Propionic Acid) [periplasm]. beta-glucuronidase reaction product export Ketoprofen (2-(3-Benzoylphenyl)Propionic Acid), periplasmatic, no gene assigned.
- Ketoprofen (2-(3-Benzoylphenyl)Propionic Acid) [extracellular space] <=> Ketoprofen (2-(3-Benzoylphenyl)Propionic Acid) [periplasm]. Ketoprofen (2-(3-Benzoylphenyl)Propionic Acid) diffusion extracellular to periplasm, no gene assigned.
- potassium [extracellular space] <=> potassium [periplasm]. potassium diffusion extracellular to periplasm, no gene assigned.
- potassium [periplasm] <=> potassium [cytosol]. potassium transport via uniport reversible (facilitated diffusion), periplasmatic, no gene assigned.
- proton [periplasm] + potassium [cytosol] => proton [cytosol] + potassium [periplasm]. potassium proton antiporter irreversible, periplasmatic, no gene assigned.
- Lactulose [extracellular space] <=> Lactulose [periplasm]. Lactulose diffusion extracellular to periplasm, no gene assigned.
- proton [periplasm] + Lactulose [periplasm] <=> proton [cytosol] + Lactulose [cytosol]. Lactulose transport via proton symport, periplasmatic, no gene assigned.
- D-lactate [extracellular space] <=> D-lactate [periplasm]. D-lactate diffusion extracellular to periplasm, no gene assigned.
- proton [periplasm] + D-lactate [periplasm] <=> proton [cytosol] + D-lactate [cytosol]. D-Lactate Transport via Proton Symport, periplasmatic, no gene assigned.
- L-lactate [extracellular space] <=> L-lactate [periplasm]. L-lactate diffusion extracellular to periplasm, no gene assigned.
- proton [periplasm] + L-lactate [periplasm] <=> proton [cytosol] + L-lactate [cytosol]. L-Lactate Reversible Transport via Proton Symport, periplasmatic, no gene assigned.
- Lactose [extracellular space] <=> Lactose [periplasm]. Lactose diffusion extracellular to periplasm, no gene assigned.
- ATP [cytosol] + Water [cytosol] + Lactose [periplasm] => ADP [cytosol] + proton [cytosol] + Lactose [cytosol] + hydrogenphosphate [cytosol]. lactose transport via ABC system (import), periplasmatic, no gene assigned.
- proton [periplasm] + Lactose [periplasm] <=> proton [cytosol] + Lactose [cytosol]. Lactose transport via proton symport, periplasmatic, no gene assigned.
- L-cysteate(1-) [extracellular space] <=> L-cysteate(1-) [periplasm]. L-cysteate(1-) diffusion extracellular to periplasm, no gene assigned.
- L-cysteate(1-) [periplasm] + ATP [cytosol] + Water [cytosol] => L-cysteate(1-) [cytosol] + ADP [cytosol] + proton [cytosol] + hydrogenphosphate [cytosol]. L-cysteate transport via ABC system, periplasmatic, no gene assigned.
- L-leucine [extracellular space] <=> L-leucine [periplasm]. L-leucine diffusion extracellular to periplasm, no gene assigned.
- ATP [cytosol] + Water [cytosol] + L-leucine [periplasm] => ADP [cytosol] + proton [cytosol] + L-leucine [cytosol] + hydrogenphosphate [cytosol]. L-leucine transport via ABC system, periplasmatic, no gene assigned.
- proton [periplasm] + L-leucine [periplasm] <=> proton [cytosol] + L-leucine [cytosol]. L-leucine reversible transport via proton symport, periplasmatic, no gene assigned.
- Losartan-E3174/ losartan-M6 [cytosol] => Losartan-E3174/ losartan-M6 [periplasm]. beta-glucuronidase reaction product export Losartan-E3174/ losartan-M6, periplasmatic, no gene assigned.
- Losartan-E3174/ losartan-M6 [extracellular space] <=> Losartan-E3174/ losartan-M6 [periplasm]. Losartan-E3174/ losartan-M6 diffusion extracellular to periplasm, no gene assigned.
- Losartan-N1-glucuronide [extracellular space] <=> Losartan-N1-glucuronide [periplasm]. Losartan-N1-glucuronide diffusion extracellular to periplasm, no gene assigned.
- proton [periplasm] + Losartan-N1-glucuronide [periplasm] => proton [cytosol] + Losartan-N1-glucuronide [cytosol]. Glucuronate transport in via proton symport Losartan-N1-glucuronide, periplasmatic, no gene assigned.
- Losartan-M4 (glucuronide derivative) [extracellular space] <=> Losartan-M4 (glucuronide derivative) [periplasm]. Losartan-M4 (glucuronide derivative) diffusion extracellular to periplasm, no gene assigned.
- proton [periplasm] + Losartan-M4 (glucuronide derivative) [periplasm] => proton [cytosol] + Losartan-M4 (glucuronide derivative) [cytosol]. Glucuronate transport in via proton symport Losartan-M4 (glucuronide derivative), periplasmatic, no gene assigned.
- Losartan-N2-glucuronide / Losartan-M7 [extracellular space] <=> Losartan-N2-glucuronide / Losartan-M7 [periplasm]. Losartan-N2-glucuronide / Losartan-M7 diffusion extracellular to periplasm, no gene assigned.
- proton [periplasm] + Losartan-N2-glucuronide / Losartan-M7 [periplasm] => proton [cytosol] + Losartan-N2-glucuronide / Losartan-M7 [cytosol]. Glucuronate transport in via proton symport Losartan-N2-glucuronide / Losartan-M7, periplasmatic, no gene assigned.
- Losartan [cytosol] => Losartan [periplasm]. beta-glucuronidase reaction product export Losartan, periplasmatic, no gene assigned.
- Losartan [extracellular space] <=> Losartan [periplasm]. Losartan diffusion extracellular to periplasm, no gene assigned.
- Glycodeoxycholic Acid [extracellular space] <=> Glycodeoxycholic Acid [periplasm]. Glycodeoxycholic Acid diffusion extracellular to periplasm, no gene assigned.
- Maltohexaose [extracellular space] <=> Maltohexaose [periplasm]. Maltohexaose diffusion extracellular to periplasm, no gene assigned.
- ATP [cytosol] + Water [cytosol] + Maltohexaose [periplasm] => ADP [cytosol] + proton [cytosol] + Maltohexaose [cytosol] + hydrogenphosphate [cytosol]. maltohexaose transport via ABC system, periplasmatic, no gene assigned.
- maltotriose [extracellular space] <=> maltotriose [periplasm]. maltotriose diffusion extracellular to periplasm, no gene assigned.
- ATP [cytosol] + Water [cytosol] + maltotriose [periplasm] => ADP [cytosol] + proton [cytosol] + maltotriose [cytosol] + hydrogenphosphate [cytosol]. Maltotriose transport via ABC system, periplasmatic (EC 3.6.3), no gene assigned.
- Maltose [extracellular space] <=> Maltose [periplasm]. Maltose diffusion extracellular to periplasm, no gene assigned.
- ATP [cytosol] + Water [cytosol] + Maltose [periplasm] => ADP [cytosol] + proton [cytosol] + Maltose [cytosol] + hydrogenphosphate [cytosol]. maltose transport via ABC system, periplasmatic (EC 3.6.3.19), no gene assigned.
- Maltose [periplasm] + Phosphoenolpyruvate [cytosol] => Maltose 6-phosphate [cytosol] + Pyruvate [cytosol]. maltose transport via PEP:Pyr PTS, periplasmatic, no gene assigned.
- L-malate [extracellular space] <=> L-malate [periplasm]. (S)-malate(2-) diffusion extracellular to periplasm, no gene assigned.
- 2 proton [periplasm] + L-malate [periplasm] => 2 proton [cytosol] + L-malate [cytosol]. Malate transport via proton symport (2 H), periplasmatic, no gene assigned.
- proton [periplasm] + L-malate [periplasm] <=> proton [cytosol] + L-malate [cytosol]. L-malate reversible transport via proton symport, periplasmatic, no gene assigned.
- D-Mannose 6-phosphate [extracellular space] <=> D-Mannose 6-phosphate [periplasm]. D-Mannose 6-phosphate diffusion extracellular to periplasm, no gene assigned.
- D-Mannose 6-phosphate [periplasm] + 2 hydrogenphosphate [cytosol] => D-Mannose 6-phosphate [cytosol] + 2 hydrogenphosphate [periplasm]. Mannose-6-phosphate transport via phosphate antiport, periplasmatic, no gene assigned.
- mannotriose (beta-1,4) [extracellular space] <=> mannotriose (beta-1,4) [periplasm]. mannotriose (beta-1,4) diffusion extracellular to periplasm, no gene assigned.
- ATP [cytosol] + Water [cytosol] + mannotriose (beta-1,4) [periplasm] => ADP [cytosol] + proton [cytosol] + mannotriose (beta-1,4) [cytosol] + hydrogenphosphate [cytosol]. mannotriose transport via ABC transporter, periplasmatic, no gene assigned.
- D-Mannose [extracellular space] <=> D-Mannose [periplasm]. D-Mannose diffusion extracellular to periplasm, no gene assigned.
- ATP [cytosol] + Water [cytosol] + D-Mannose [periplasm] => ADP [cytosol] + proton [cytosol] + D-Mannose [cytosol] + hydrogenphosphate [cytosol]. mannose transport via ABC transporter, periplasmatic, no gene assigned.
- D-Mannose [periplasm] + Phosphoenolpyruvate [cytosol] => D-Mannose 6-phosphate [cytosol] + Pyruvate [cytosol]. D-mannose transport via PEP:Pyr PTS, periplasmatic, no gene assigned.
- Midazolam-Glucuronide [extracellular space] <=> Midazolam-Glucuronide [periplasm]. Midazolam-Glucuronide diffusion extracellular to periplasm, no gene assigned.
- proton [periplasm] + Midazolam-Glucuronide [periplasm] => proton [cytosol] + Midazolam-Glucuronide [cytosol]. Glucuronate transport in via proton symport Midazolam-glucuronide, periplasmatic, no gene assigned.
- Midazolam Glucuronide [extracellular space] <=> Midazolam Glucuronide [periplasm]. Midazolam Glucuronide diffusion extracellular to periplasm, no gene assigned.
- proton [periplasm] + Midazolam Glucuronide [periplasm] => proton [cytosol] + Midazolam Glucuronide [cytosol]. Glucuronate transport in via proton symport Midazolam Glucuronide, periplasmatic, no gene assigned.
- Midazolam [cytosol] => Midazolam [periplasm]. beta-glucuronidase reaction product export Midazolam, periplasmatic, no gene assigned.
- Midazolam [extracellular space] <=> Midazolam [periplasm]. Midazolam diffusion extracellular to periplasm, no gene assigned.
- Melibiose [extracellular space] <=> Melibiose [periplasm]. Melibiose diffusion extracellular to periplasm, no gene assigned.
- proton [periplasm] + Melibiose [periplasm] <=> proton [cytosol] + Melibiose [cytosol]. Melibiose transport in via symport, reversible, periplasmatic, no gene assigned.
- methanol [extracellular space] <=> methanol [periplasm]. methanol diffusion extracellular to periplasm, no gene assigned.
- methanol [periplasm] <=> methanol [cytosol]. Methanol Diffusion, periplasmatic, no gene assigned.
- L-methionyl-L-alanine [extracellular space] <=> L-methionyl-L-alanine [periplasm]. L-methionyl-L-alanine diffusion extracellular to periplasm, no gene assigned.
- ATP [cytosol] + Water [cytosol] + L-methionyl-L-alanine [periplasm] => ADP [cytosol] + proton [cytosol] + L-methionyl-L-alanine [cytosol] + hydrogenphosphate [cytosol]. L-methionyl-L-alanine transport via ABC system, periplasmatic, no gene assigned.
- L-methionine-R-sulfoxide [extracellular space] <=> L-methionine-R-sulfoxide [periplasm]. L-methionine-R-sulfoxide diffusion extracellular to periplasm, no gene assigned.
- ATP [cytosol] + Water [cytosol] + L-methionine-R-sulfoxide [periplasm] => ADP [cytosol] + proton [cytosol] + L-methionine-R-sulfoxide [cytosol] + hydrogenphosphate [cytosol]. L-methionine R-oxide transport via ABC system, periplasmatic, no gene assigned.
- L-Methionine Sulfoxide [extracellular space] <=> L-Methionine Sulfoxide [periplasm]. L-Methionine Sulfoxide diffusion extracellular to periplasm, no gene assigned.
- ATP [cytosol] + Water [cytosol] + L-Methionine Sulfoxide [periplasm] => ADP [cytosol] + proton [cytosol] + L-Methionine Sulfoxide [cytosol] + hydrogenphosphate [cytosol]. L-methionine S-oxide transport via ABC system, periplasmatic, no gene assigned.
- D-Methionine [extracellular space] <=> D-Methionine [periplasm]. D-Methionine diffusion extracellular to periplasm, no gene assigned.
- ATP [cytosol] + Water [cytosol] + D-Methionine [periplasm] => ADP [cytosol] + proton [cytosol] + D-Methionine [cytosol] + hydrogenphosphate [cytosol]. D-methionine transport via ABC system, periplasmatic, no gene assigned.
- L-methionine [extracellular space] <=> L-methionine [periplasm]. L-methionine diffusion extracellular to periplasm, no gene assigned.
- ATP [cytosol] + Water [cytosol] + L-methionine [periplasm] => ADP [cytosol] + proton [cytosol] + L-methionine [cytosol] + hydrogenphosphate [cytosol]. L-methionine transport via ABC system, periplasmatic, no gene assigned.
- magnesium [extracellular space] <=> magnesium [periplasm]. magnesium diffusion extracellular to periplasm, no gene assigned.
- ATP [cytosol] + Water [cytosol] + magnesium [periplasm] => ADP [cytosol] + proton [cytosol] + magnesium [cytosol] + hydrogenphosphate [cytosol]. magnesium transport via ABC system, periplasmatic, no gene assigned.
- magnesium [cytosol] <=> magnesium [periplasm]. magnesium transport in/out via permease (no H+), periplasmatic, no gene assigned.
- Misonidazole Glucuronide [extracellular space] <=> Misonidazole Glucuronide [periplasm]. Misonidazole Glucuronide diffusion extracellular to periplasm, no gene assigned.
- proton [periplasm] + Misonidazole Glucuronide [periplasm] => proton [cytosol] + Misonidazole Glucuronide [cytosol]. Glucuronate transport in via proton symport Misonidazole Glucuronide, periplasmatic, no gene assigned.
- Misonidazole [cytosol] => Misonidazole [periplasm]. beta-glucuronidase reaction product export Misonidazole, periplasmatic, no gene assigned.
- Misonidazole [extracellular space] <=> Misonidazole [periplasm]. Misonidazole diffusion extracellular to periplasm, no gene assigned.
- Menaquinone 8 [cytosol] <=> Menaquinone 8 [periplasm]. Menaquinone Secretion/ Uptake (Menaquinone 8), periplasmatic, no gene assigned.
- Menaquinone 8 [extracellular space] <=> Menaquinone 8 [periplasm]. Menaquinone 8 diffusion extracellular to periplasm, no gene assigned.

Subsystem: Transport, periplasmatic